One subsystem of ARA (lmarmiesse/TIMViz), a genome-scale metabolic model of Arabidopsis thaliana: 6 reactions and 12 genes.

1. RXN-12419, EC 2.4.1.168
   1-4-beta-D-Glucan + UDP-D-glucose => UDP + 1-4-beta-D-Glucan  (cytosol)
   Genes: CSLC04

2. RXN-9461, EC 2.4.2.39
   UDP-α-D-xylose + 1-4-beta-D-Glucan => UDP + GXGG-Xyloglucans  (cytosol)
   Genes: XXT5 or AT4G38310 or AT4G37690 or AT2G22900 or XXT3 or XXT4 or GQT-1697 or XT2 or XT1

3. RXN-12415, EC 2.4.2.39
   2 UDP-α-D-xylose + GXGG-Xyloglucans => 2 H+ + 2 UDP + Xyloglucans-Xylose  (cytosol)
   Genes: XXT5 or XT2 or XT1 or AT4G38310 or AT4G37690 or AT2G22900 or XXT3 or XXT4 or GQT-1697

4. RXN-9462
   UDP-α-D-galactose + Xyloglucans-Xylose => UDP + Xyloglucans-Galactose-3  (cytosol)
   Genes: MUR3

5. RXN-12418
   Xyloglucans-Galactose-3 + UDP-α-D-galactose => UDP + Xyloglucans-Galactose-23  (cytosol)

6. RXN-9463
   Xyloglucans-Galactose-23 + GDP-L-fucose => H+ + XLFG-Xyloglucans + GDP  (cytosol)
   Genes: FT1

Genes: CSLC04, XXT5, XT2, XT1, AT4G38310, AT4G37690, AT2G22900, XXT3, XXT4, GQT-1697, MUR3, FT1

Subsystem: xyloglucan biosynthesis